One subsystem of AGORA2 Blautia nov ERR2230073, a genome-scale metabolic model of Blautia nov ERR2230073, version 2.01: 88 reactions and 7 genes.

- ATP + Coenzyme A + tetradecanoate (n-C14:0) -> AMP + Diphosphate + Tetradecanoyl-CoA (n-C14:0CoA) in the cytosol. Fatty-Acid- Coenzyme A Ligase (Tetradecanoate) (EC 6.2.1.3), encoded by ERR2230073.contigs.RAST.CDS.1355.
- ATP + Coenzyme A + Hexadecanoate (n-C16:0) -> AMP + Palmitoyl-CoA (n-C16:0CoA) + Diphosphate in the cytosol. C160 Fatty Acid Activation (EC 6.2.1.3), encoded by ERR2230073.contigs.RAST.CDS.1355.
- ATP + Coenzyme A + Hexadecenoate (n-C16:1) <-> AMP + Hexadecenoyl-CoA (n-C16:1CoA) + Diphosphate in the cytosol. Fatty-Acid- Coenzyme A Ligase (Hexadecenoate), encoded by ERR2230073.contigs.RAST.CDS.1355.
- ATP + Coenzyme A + octadecanoate (n-C18:0) -> AMP + Diphosphate + Stearoyl-CoA (n-C18:0CoA) in the cytosol. C180 Fatty Acid Activation (EC 6.2.1.3), encoded by ERR2230073.contigs.RAST.CDS.1355.
- ATP + Coenzyme A + octadecenoate (n-C18:1) -> AMP + Octadecenoyl-CoA (n-C18:1CoA) + Diphosphate in the cytosol. C181 Fatty Acid Activation (EC 6.2.1.3), encoded by ERR2230073.contigs.RAST.CDS.1355.
- ATP + Coenzyme A + Fatty acid (Anteiso-C15:0) <-> fa4coa,Anteiso-C15:0 CoA Anteisopentadecanoyl-CoA + AMP + Diphosphate in the cytosol. fatty-acid--CoA ligase (ANTEISO15) (EC 6.2.1.3), encoded by ERR2230073.contigs.RAST.CDS.1355.
- ATP + Coenzyme A + Fatty acid (Anteiso-C17:0) <-> fa12coa,Anteiso-C17:0 CoA Anteisoheptadecanoyl-CoA + AMP + Diphosphate in the cytosol. fatty-acid--CoA ligase (ANTEISO17) (EC 6.2.1.3), encoded by ERR2230073.contigs.RAST.CDS.1355.
- ATP + Coenzyme A + Fatty acid (Iso-C14:0) <-> AMP + fa1coa,Iso-C14:0 CoA Isotetradecanoyl-CoA + Diphosphate in the cytosol. fatty-acid--CoA ligase (ISO14) (EC 6.2.1.3), encoded by ERR2230073.contigs.RAST.CDS.1355.
- ATP + Coenzyme A + Fatty acid (Iso-C15:0) <-> AMP + fa3coa,Iso-C15:0 CoA Isopentadecanoyl-CoA + Diphosphate in the cytosol. fatty-acid--CoA ligase (ISO15) (EC 6.2.1.3), encoded by ERR2230073.contigs.RAST.CDS.1355.
- ATP + Coenzyme A + Fatty acid (iso-C16:0) <-> AMP + fa6coa,Iso-C16:0 CoA Isohexadecanoyl-CoA + Diphosphate in the cytosol. fatty-acid--CoA ligase (ISO16) (EC 6.2.1.3), encoded by ERR2230073.contigs.RAST.CDS.1355.
- ATP + Coenzyme A + Fatty acid (Iso-C17:0) <-> AMP + fa11coa, Iso-C17:0 CoA Isoheptadecanoyl-CoA + Diphosphate in the cytosol. fatty-acid--CoA ligase (ISO17) (EC 6.2.1.3), encoded by ERR2230073.contigs.RAST.CDS.1355.
- 10-methyl-3-hydroxy-dodecanoyl-ACP -> 10-methyl-trans-dodec-2-enoyl-ACP + Water in the cytosol. 10-methyl-3-hydroxy-dodecanoyl-ACP hydro-lyase (EC 4.2.1.59), no gene assigned.
- 10-methyl-trans-dodec-2-enoyl-ACP + proton + Nicotinamide adenine dinucleotide phosphate - reduced -> 10-methyl-dodecanoyl-ACP + Nicotinamide adenine dinucleotide phosphate in the cytosol. 10mtddec2eACP[c][e]:nad[c]P+ oxidoreductase (A-specific) (EC 1.3.1.10), no gene assigned.
- 10-methyl-dodecanoyl-ACP + proton + Malonyl-[acyl-carrier protein] -> 12-methyl-3-oxo-tetra-decanoyl-ACP + acyl carrier protein + Carbon dioxide in the cytosol. 10-methyl-dodecanoyl-ACPmalonyl-[acyl-carrier-protein] C-acyltransferase (decarboxylating) (EC 2.3.1.41), encoded by ERR2230073.contigs.RAST.CDS.1157 and ERR2230073.contigs.RAST.CDS.1162.
- 12-methyl-3-oxo-tetra-decanoyl-ACP + proton + Nicotinamide adenine dinucleotide phosphate - reduced <-> 12-methyl-3-hydroxy-tetra-decanoyl-ACP + Nicotinamide adenine dinucleotide phosphate in the cytosol. 12-methyl-3-oxo-tetra-decanoyl-ACPNADP+ oxidoreductase (EC 1.1.1.100), encoded by ERR2230073.contigs.RAST.CDS.2963 or ERR2230073.contigs.RAST.CDS.3181 or ERR2230073.contigs.RAST.CDS.1158 or ERR2230073.contigs.RAST.CDS.1901.
- 12-methyl-3-hydroxy-tetra-decanoyl-ACP -> 12-methyl-trans-tetra-dec-2-enoyl-ACP + Water in the cytosol. 12-methyl-3-hydroxy-tetra-decanoyl-ACP hydro-lyase (EC 4.2.1.59), no gene assigned.
- 12-methyl-trans-tetra-dec-2-enoyl-ACP + proton + Nicotinamide adenine dinucleotide phosphate - reduced -> 12-methyl-tetra-decanoyl-ACP + Nicotinamide adenine dinucleotide phosphate in the cytosol. 12mtmrs2eACP[c][e]:nad[c]P+ oxidoreductase (A-specific) (EC 1.3.1.10), no gene assigned.
- 12-methyl-tetra-decanoyl-ACP + proton + Malonyl-[acyl-carrier protein] -> 14-methyl-3-oxo-hexa-decanoyl-ACP + acyl carrier protein + Carbon dioxide in the cytosol. 12-methyl-tetra-decanoyl-ACPmalonyl-[acyl-carrier-protein] C-acyltransferase (decarboxylating) (EC 2.3.1.41), encoded by ERR2230073.contigs.RAST.CDS.1157 and ERR2230073.contigs.RAST.CDS.1162.
- 14-methyl-3-oxo-hexa-decanoyl-ACP + proton + Nicotinamide adenine dinucleotide phosphate - reduced <-> 14-methyl-3-hydroxy-hexa-decanoyl-ACP + Nicotinamide adenine dinucleotide phosphate in the cytosol. 14-methyl-3-oxo-hexa-decanoyl-ACPNADP+ oxidoreductase (EC 1.1.1.100), encoded by ERR2230073.contigs.RAST.CDS.1901 or ERR2230073.contigs.RAST.CDS.1158 or ERR2230073.contigs.RAST.CDS.2963 or ERR2230073.contigs.RAST.CDS.3181.
- 14-methyl-3-hydroxy-hexa-decanoyl-ACP -> 14-methyl-trans-hexa-dec-2-enoyl-ACP + Water in the cytosol. 14-methyl-3-hydroxy-hexa-decanoyl-ACP hydro-lyase (EC 4.2.1.59), no gene assigned.
- 14-methyl-trans-hexa-dec-2-enoyl-ACP + proton + Nicotinamide adenine dinucleotide phosphate - reduced -> 14-methyl-hexa-decanoyl-ACP + Nicotinamide adenine dinucleotide phosphate in the cytosol. 14mtpalm2eACP[c][e]:nad[c]P+ oxidoreductase (A-specific) (EC 1.3.1.10), no gene assigned.
- acyl carrier protein + Carbon dioxide + Water + Myristoyl-ACP (n-C14:0ACP) + 2 Nicotinamide adenine dinucleotide phosphate -> Dodecanoyl-ACP (n-C12:0ACP) + 3 proton + Malonyl-[acyl-carrier protein] + 2 Nicotinamide adenine dinucleotide phosphate - reduced in the cytosol. Fatty-acyl-ACP synthase (n-C14:0ACP), reversed, no gene assigned.
- Dodecanoyl-ACP (n-C12:0ACP) + proton + Malonyl-[acyl-carrier protein] -> 3-Oxotetradecanoyl-[acyl-carrier protein] + acyl carrier protein + Carbon dioxide in the cytosol. 3-oxoacyl-[acyl-carrier-protein] synthase (n-C14:0) (EC 2.3.1.41), encoded by ERR2230073.contigs.RAST.CDS.1157 and ERR2230073.contigs.RAST.CDS.1162.
- 3-Oxotetradecanoyl-[acyl-carrier protein] + proton + Nicotinamide adenine dinucleotide phosphate - reduced <-> (R)-3-Hydroxytetradecanoyl-[acyl-carrier protein] + Nicotinamide adenine dinucleotide phosphate in the cytosol. 3-oxoacyl-[acyl-carrier-protein] reductase (n-C14:0) (EC 1.1.1.100), encoded by ERR2230073.contigs.RAST.CDS.2963 or ERR2230073.contigs.RAST.CDS.3181 or ERR2230073.contigs.RAST.CDS.1158 or ERR2230073.contigs.RAST.CDS.1901.
- proton + Malonyl-[acyl-carrier protein] + Octanoyl-ACP (n-C8:0ACP) -> 3-Oxodecanoyl-[acyl-carrier protein] + acyl carrier protein + Carbon dioxide in the cytosol. 3-oxoacyl-[acyl-carrier-protein] synthase (n-C10:0) (EC 2.3.1.41), encoded by ERR2230073.contigs.RAST.CDS.1157 and ERR2230073.contigs.RAST.CDS.1162.
- 3-Oxodecanoyl-[acyl-carrier protein] + proton + Nicotinamide adenine dinucleotide phosphate - reduced <-> (R)-3-Hydroxydecanoyl-[acyl-carrier protein] + Nicotinamide adenine dinucleotide phosphate in the cytosol. 3-oxoacyl-[acyl-carrier-protein] reductase (n-C10:0) (EC 1.1.1.100), encoded by ERR2230073.contigs.RAST.CDS.1158 or ERR2230073.contigs.RAST.CDS.1901 or ERR2230073.contigs.RAST.CDS.2963 or ERR2230073.contigs.RAST.CDS.3181.
- 10-methyl-undecanoyl-ACP + proton + Malonyl-[acyl-carrier protein] -> 12-methyl-3-oxo-tridecanoyl-ACP + acyl carrier protein + Carbon dioxide in the cytosol. 10-methyl-undecanoyl-ACPmalonyl-[acyl-carrier-protein] C-acyltransferase (decarboxylating) (EC 2.3.1.41), encoded by ERR2230073.contigs.RAST.CDS.1157 and ERR2230073.contigs.RAST.CDS.1162.
- 12-methyl-3-oxo-tridecanoyl-ACP + proton + Nicotinamide adenine dinucleotide phosphate - reduced <-> 12-methyl-3-hydroxy-tridecanoyl-ACP + Nicotinamide adenine dinucleotide phosphate in the cytosol. 12-methyl-3-oxo-tridecanoyl-ACPNADP+ oxidoreductase (EC 1.1.1.100), encoded by ERR2230073.contigs.RAST.CDS.1901 or ERR2230073.contigs.RAST.CDS.1158 or ERR2230073.contigs.RAST.CDS.3181 or ERR2230073.contigs.RAST.CDS.2963.
- 11-methyl-dodecanoyl-ACP + proton + Malonyl-[acyl-carrier protein] -> 13-methyl-3-oxo-tetra-decanoyl-ACP + acyl carrier protein + Carbon dioxide in the cytosol. 11-methyl-dodecanoyl-ACPmalonyl-[acyl-carrier-protein] C-acyltransferase (decarboxylating) (EC 2.3.1.41), encoded by ERR2230073.contigs.RAST.CDS.1157 and ERR2230073.contigs.RAST.CDS.1162.
- 13-methyl-3-oxo-tetra-decanoyl-ACP + proton + Nicotinamide adenine dinucleotide phosphate - reduced <-> 13-methyl-3-hydroxy-tetra-decanoyl-ACP + Nicotinamide adenine dinucleotide phosphate in the cytosol. 13-methyl-3-oxo-tetra-decanoyl-ACPNADP+ oxidoreductase (EC 1.1.1.100), encoded by ERR2230073.contigs.RAST.CDS.1158 or ERR2230073.contigs.RAST.CDS.1901 or ERR2230073.contigs.RAST.CDS.2963 or ERR2230073.contigs.RAST.CDS.3181.
- 13-methyl-3-hydroxy-tetra-decanoyl-ACP -> 13-methyl-trans-tetra-dec-2-enoyl-ACP + Water in the cytosol. 13-methyl-3-hydroxy-tetra-decanoyl-ACP hydro-lyase (EC 4.2.1.59), no gene assigned.
- 13-methyl-trans-tetra-dec-2-enoyl-ACP + proton + Nicotinamide adenine dinucleotide phosphate - reduced -> 13-methyl-tetra-decanoyl-ACP + Nicotinamide adenine dinucleotide phosphate in the cytosol. 13mtmrs2eACP[c][e]:nad[c]P+ oxidoreductase (A-specific) (EC 1.3.1.10), no gene assigned.
- 13-methyl-tetra-decanoyl-ACP + proton + Malonyl-[acyl-carrier protein] -> 15-methyl-3-oxo-hexa-decanoyl-ACP + acyl carrier protein + Carbon dioxide in the cytosol. 13-methyl-tetra-decanoyl-ACPmalonyl-[acyl-carrier-protein] C-acyltransferase (decarboxylating) (EC 2.3.1.41), encoded by ERR2230073.contigs.RAST.CDS.1162 and ERR2230073.contigs.RAST.CDS.1157.
- 15-methyl-3-oxo-hexa-decanoyl-ACP + proton + Nicotinamide adenine dinucleotide phosphate - reduced <-> 15-methyl-3-hydroxy-hexa-decanoyl-ACP + Nicotinamide adenine dinucleotide phosphate in the cytosol. 15-methyl-3-oxo-hexa-decanoyl-ACPNADP+ oxidoreductase (EC 1.1.1.100), encoded by ERR2230073.contigs.RAST.CDS.2963 or ERR2230073.contigs.RAST.CDS.3181 or ERR2230073.contigs.RAST.CDS.1901 or ERR2230073.contigs.RAST.CDS.1158.
- 15-methyl-3-hydroxy-hexa-decanoyl-ACP -> 15-methyl-trans-hexa-dec-2-enoyl-ACP + Water in the cytosol. 15-methyl-3-hydroxy-hexa-decanoyl-ACP hydro-lyase (EC 4.2.1.59), no gene assigned.
- 15-methyl-trans-hexa-dec-2-enoyl-ACP + proton + Nicotinamide adenine dinucleotide phosphate - reduced -> 15-methyl-hexa-decanoyl-ACP + Nicotinamide adenine dinucleotide phosphate in the cytosol. 15mtpalm2eACP[c][e]:nad[c]P+ oxidoreductase (A-specific) (EC 1.3.1.10), no gene assigned.
- Decanoyl-ACP (n-C10:0ACP) + proton + Malonyl-[acyl-carrier protein] -> 3-Oxododecanoyl-[acyl-carrier protein] + acyl carrier protein + Carbon dioxide in the cytosol. 3-oxoacyl-[acyl-carrier-protein] synthase (n-C12:0) (EC 2.3.1.41), encoded by ERR2230073.contigs.RAST.CDS.1162 and ERR2230073.contigs.RAST.CDS.1157.
- 3-Oxododecanoyl-[acyl-carrier protein] + proton + Nicotinamide adenine dinucleotide phosphate - reduced <-> (R)-3-Hydroxydodecanoyl-[acyl-carrier protein] + Nicotinamide adenine dinucleotide phosphate in the cytosol. 3-oxoacyl-[acyl-carrier-protein] reductase (n-C12:0) (EC 1.1.1.100), encoded by ERR2230073.contigs.RAST.CDS.1158 or ERR2230073.contigs.RAST.CDS.1901 or ERR2230073.contigs.RAST.CDS.3181 or ERR2230073.contigs.RAST.CDS.2963.
- 12-methyl-tridecanoyl-ACP + proton + Malonyl-[acyl-carrier protein] -> 14-methyl-3-oxo-pentadecanoyl-ACP + acyl carrier protein + Carbon dioxide in the cytosol. 12-methyl-tridecanoyl-ACPmalonyl-[acyl-carrier-protein] C-acyltransferase (decarboxylating) (EC 2.3.1.41), encoded by ERR2230073.contigs.RAST.CDS.1157 and ERR2230073.contigs.RAST.CDS.1162.
- 14-methyl-3-oxo-pentadecanoyl-ACP + proton + Nicotinamide adenine dinucleotide phosphate - reduced <-> 14-methyl-3-hydroxy-pentadecanoyl-ACP + Nicotinamide adenine dinucleotide phosphate in the cytosol. 14-methyl-3-oxo-pentadecanoyl-ACPNADP+ oxidoreductase (EC 1.1.1.100), encoded by ERR2230073.contigs.RAST.CDS.3181 or ERR2230073.contigs.RAST.CDS.2963 or ERR2230073.contigs.RAST.CDS.1158 or ERR2230073.contigs.RAST.CDS.1901.
- proton + Malonyl-[acyl-carrier protein] + Myristoyl-ACP (n-C14:0ACP) -> 3-Oxohexadecanoyl-[acyl-carrier protein] + acyl carrier protein + Carbon dioxide in the cytosol. 3-oxoacyl-[acyl-carrier-protein] synthase (n-C16:0) (EC 2.3.1.41), encoded by ERR2230073.contigs.RAST.CDS.1157 and ERR2230073.contigs.RAST.CDS.1162.
- 3-Oxohexadecanoyl-[acyl-carrier protein] + proton + Nicotinamide adenine dinucleotide phosphate - reduced <-> R-3-hydroxypalmitoyl-[acyl-carrier protein] + Nicotinamide adenine dinucleotide phosphate in the cytosol. 3-oxoacyl-[acyl-carrier-protein] reductase (n-C16:0) (EC 1.1.1.100), encoded by ERR2230073.contigs.RAST.CDS.2963 or ERR2230073.contigs.RAST.CDS.3181 or ERR2230073.contigs.RAST.CDS.1901 or ERR2230073.contigs.RAST.CDS.1158.
- proton + Malonyl-[acyl-carrier protein] + Palmitoyl-ACP (n-C16:0ACP) -> 3-Oxooctadecanoyl-[acyl-carrier protein] + acyl carrier protein + Carbon dioxide in the cytosol. 3-oxoacyl-[acyl-carrier-protein] synthase (n-C18:0) (EC 2.3.1.41), encoded by ERR2230073.contigs.RAST.CDS.1162 and ERR2230073.contigs.RAST.CDS.1157.
- 3-Oxooctadecanoyl-[acyl-carrier protein] + proton + Nicotinamide adenine dinucleotide phosphate - reduced <-> (R)-3-Hydroxyoctadecanoyl-[acyl-carrier protein] + Nicotinamide adenine dinucleotide phosphate in the cytosol. 3-oxoacyl-[acyl-carrier-protein] reductase (n-C18:0) (EC 1.1.1.100), encoded by ERR2230073.contigs.RAST.CDS.2963 or ERR2230073.contigs.RAST.CDS.3181 or ERR2230073.contigs.RAST.CDS.1901 or ERR2230073.contigs.RAST.CDS.1158.
- 2-methylpropionyl-ACP,isobutyryl-ACP + proton + Malonyl-[acyl-carrier protein] -> 4-methyl-3-oxo-pentanoyl-ACP + acyl carrier protein + Carbon dioxide in the cytosol. 2-methylpropionyl-ACPmalonyl-[acyl-carrier-protein] C-acyltransferase (decarboxylating) (EC 2.3.1.41), encoded by ERR2230073.contigs.RAST.CDS.1162 and ERR2230073.contigs.RAST.CDS.1157.
- 4-methyl-3-oxo-pentanoyl-ACP + proton + Nicotinamide adenine dinucleotide phosphate - reduced <-> 4-methyl-3-hydroxy-pentanoyl-ACP + Nicotinamide adenine dinucleotide phosphate in the cytosol. 4-methyl-3-oxo-pentanoyl-ACPNADP+ oxidoreductase (EC 1.1.1.100), encoded by ERR2230073.contigs.RAST.CDS.1158 or ERR2230073.contigs.RAST.CDS.1901 or ERR2230073.contigs.RAST.CDS.2963 or ERR2230073.contigs.RAST.CDS.3181.
- 3-methylbutanoyl-ACP,isovaleryl-ACP + proton + Malonyl-[acyl-carrier protein] -> 5-methyl-3-oxo-hexanoyl-ACP + acyl carrier protein + Carbon dioxide in the cytosol. 3-methylbutanoyl-ACPmalonyl-[acyl-carrier-protein] C-acyltransferase (decarboxylating) (EC 2.3.1.41), encoded by ERR2230073.contigs.RAST.CDS.1162 and ERR2230073.contigs.RAST.CDS.1157.
- 5-methyl-3-oxo-hexanoyl-ACP + proton + Nicotinamide adenine dinucleotide phosphate - reduced <-> 5-methyl-3-hydroxy-hexanoyl-ACP + Nicotinamide adenine dinucleotide phosphate in the cytosol. 5-methyl-3-oxo-hexanoyl-ACPNADP+ oxidoreductase (EC 1.1.1.100), encoded by ERR2230073.contigs.RAST.CDS.1158 or ERR2230073.contigs.RAST.CDS.1901 or ERR2230073.contigs.RAST.CDS.3181 or ERR2230073.contigs.RAST.CDS.2963.
- 5-methyl-3-hydroxy-hexanoyl-ACP -> 5-methyl-trans-hex-2-enoyl-ACP + Water in the cytosol. 5-methyl-3-hydroxy-hexanoyl-ACP hydro-lyase (EC 4.2.1.59), no gene assigned.
- 5-methyl-trans-hex-2-enoyl-ACP + proton + Nicotinamide adenine dinucleotide phosphate - reduced -> 5-methyl-hexanoyl-ACP + Nicotinamide adenine dinucleotide phosphate in the cytosol. 5mthex2eACP[c][e]:nad[c]P+ oxidoreductase (A-specific) (EC 1.3.1.10), no gene assigned.
- 5-methyl-hexanoyl-ACP + proton + Malonyl-[acyl-carrier protein] -> 7-methyl-3-oxo-octanoyl-ACP + acyl carrier protein + Carbon dioxide in the cytosol. 5-methyl-hexanoyl-ACPmalonyl-[acyl-carrier-protein] C-acyltransferase (decarboxylating) (EC 2.3.1.41), encoded by ERR2230073.contigs.RAST.CDS.1157 and ERR2230073.contigs.RAST.CDS.1162.
- 7-methyl-3-oxo-octanoyl-ACP + proton + Nicotinamide adenine dinucleotide phosphate - reduced <-> 7-methyl-3-hydroxy-octanoyl-ACP + Nicotinamide adenine dinucleotide phosphate in the cytosol. 7-methyl-3-oxo-octanoyl-ACPNADP+ oxidoreductase (EC 1.1.1.100), encoded by ERR2230073.contigs.RAST.CDS.1158 or ERR2230073.contigs.RAST.CDS.1901 or ERR2230073.contigs.RAST.CDS.3181 or ERR2230073.contigs.RAST.CDS.2963.
- 7-methyl-3-hydroxy-octanoyl-ACP -> 7-methyl-trans-oct-2-enoyl-ACP + Water in the cytosol. 7-methyl-3-hydroxy-octanoyl-ACP hydro-lyase (EC 4.2.1.59), no gene assigned.
- 7-methyl-trans-oct-2-enoyl-ACP + proton + Nicotinamide adenine dinucleotide phosphate - reduced -> 7-methyl-octanoyl-ACP + Nicotinamide adenine dinucleotide phosphate in the cytosol. 7mtoct2eACP[c][e]:nad[c]P+ oxidoreductase (A-specific) (EC 1.3.1.10), no gene assigned.
- 7-methyl-octanoyl-ACP + proton + Malonyl-[acyl-carrier protein] -> 9-methyl-3-oxo-decanoyl-ACP + acyl carrier protein + Carbon dioxide in the cytosol. 7-methyl-octanoyl-ACPmalonyl-[acyl-carrier-protein] C-acyltransferase (decarboxylating) (EC 2.3.1.41), encoded by ERR2230073.contigs.RAST.CDS.1157 and ERR2230073.contigs.RAST.CDS.1162.
- 9-methyl-3-oxo-decanoyl-ACP + proton + Nicotinamide adenine dinucleotide phosphate - reduced <-> 9-methyl-3-hydroxy-decanoyl-ACP + Nicotinamide adenine dinucleotide phosphate in the cytosol. 9-methyl-3-oxo-decanoyl-ACPNADP+ oxidoreductase (EC 1.1.1.100), encoded by ERR2230073.contigs.RAST.CDS.1901 or ERR2230073.contigs.RAST.CDS.1158 or ERR2230073.contigs.RAST.CDS.3181 or ERR2230073.contigs.RAST.CDS.2963.
- 9-methyl-3-hydroxy-decanoyl-ACP -> 9-methyl-trans-dec-2-enoyl-ACP + Water in the cytosol. 9-methyl-3-hydroxy-decanoyl-ACP hydro-lyase (EC 4.2.1.59), no gene assigned.
- 9-methyl-trans-dec-2-enoyl-ACP + proton + Nicotinamide adenine dinucleotide phosphate - reduced -> 9-methyl-decanoyl-ACP + Nicotinamide adenine dinucleotide phosphate in the cytosol. 9mtdec2eACP[c][e]:nad[c]P+ oxidoreductase (A-specific (EC 1.3.1.10), no gene assigned.
- 9-methyl-decanoyl-ACP + proton + Malonyl-[acyl-carrier protein] -> 11-methyl-3-oxo-dodecanoyl-ACP + acyl carrier protein + Carbon dioxide in the cytosol. 9-methyl-decanoyl-ACPmalonyl-[acyl-carrier-protein] C-acyltransferase (decarboxylating) (EC 2.3.1.41), encoded by ERR2230073.contigs.RAST.CDS.1157 and ERR2230073.contigs.RAST.CDS.1162.
- 11-methyl-3-oxo-dodecanoyl-ACP + proton + Nicotinamide adenine dinucleotide phosphate - reduced <-> 11-methyl-3-hydroxy-dodecanoyl-ACP + Nicotinamide adenine dinucleotide phosphate in the cytosol. 11-methyl-3-oxo-dodecanoyl-ACPNADP+ oxidoreductase (EC 1.1.1.100), encoded by ERR2230073.contigs.RAST.CDS.1158 or ERR2230073.contigs.RAST.CDS.1901 or ERR2230073.contigs.RAST.CDS.3181 or ERR2230073.contigs.RAST.CDS.2963.
- 11-methyl-3-hydroxy-dodecanoyl-ACP -> 11-methyl-trans-dodec-2-enoyl-ACP + Water in the cytosol. 11-methyl-3-hydroxy-dodecanoyl-ACP hydro-lyase (EC 4.2.1.59), no gene assigned.
- 11-methyl-trans-dodec-2-enoyl-ACP + proton + Nicotinamide adenine dinucleotide phosphate - reduced -> 11-methyl-dodecanoyl-ACP + Nicotinamide adenine dinucleotide phosphate in the cytosol. 11mtddec2eACP[c][e]:nad[c]P+ oxidoreductase (A-specific) (EC 1.3.1.10), no gene assigned.
- 2-methylbutanoyl-ACP,2-methylbutyryl-ACP + proton + Malonyl-[acyl-carrier protein] -> 4-methyl-3-oxo-hexanoyl-ACP + acyl carrier protein + Carbon dioxide in the cytosol. 4-methyl-3-oxo-hexanoyl-ACPmalonyl-[acyl-carrier-protein] C-acyltransferase (decarboxylating) (EC 2.3.1.41), encoded by ERR2230073.contigs.RAST.CDS.1162 and ERR2230073.contigs.RAST.CDS.1157.
- 4-methyl-3-oxo-hexanoyl-ACP + proton + Nicotinamide adenine dinucleotide phosphate - reduced <-> 4-methyl-3-hydroxy-hexanoyl-ACP + Nicotinamide adenine dinucleotide phosphate in the cytosol. 4-methyl-3-oxo-hexanoyl-ACPNADP+ oxidoreductase (EC 1.1.1.100), encoded by ERR2230073.contigs.RAST.CDS.1901 or ERR2230073.contigs.RAST.CDS.1158 or ERR2230073.contigs.RAST.CDS.3181 or ERR2230073.contigs.RAST.CDS.2963.
- 4-methyl-3-hydroxy-hexanoyl-ACP -> 4-methyl-trans-hex-2-enoyl-ACP + Water in the cytosol. 4-methyl-3-hydroxy-hexanoyl-ACP hydro-lyase (EC 4.2.1.59), no gene assigned.
- 4-methyl-trans-hex-2-enoyl-ACP + proton + Nicotinamide adenine dinucleotide phosphate - reduced -> 4-methyl-hexanoyl-ACP + Nicotinamide adenine dinucleotide phosphate in the cytosol. 4mthex2eACP[c][e]:nad[c]P+ oxidoreductase (A-specific) (EC 1.3.1.10), no gene assigned.
- 4-methyl-hexanoyl-ACP + proton + Malonyl-[acyl-carrier protein] -> 6-methyl-3-oxo-octanoyl-ACP + acyl carrier protein + Carbon dioxide in the cytosol. 4-methyl-hexanoyl-ACPmalonyl-[acyl-carrier-protein] C-acyltransferase (decarboxylating) (EC 2.3.1.41), encoded by ERR2230073.contigs.RAST.CDS.1162 and ERR2230073.contigs.RAST.CDS.1157.
- 6-methyl-3-oxo-octanoyl-ACP + proton + Nicotinamide adenine dinucleotide phosphate - reduced <-> 6-methyl-3-hydroxy-octanoyl-ACP + Nicotinamide adenine dinucleotide phosphate in the cytosol. 6-methyl-3-oxo-octanoyl-ACPNADP+ oxidoreductase (EC 1.1.1.100), encoded by ERR2230073.contigs.RAST.CDS.2963 or ERR2230073.contigs.RAST.CDS.3181 or ERR2230073.contigs.RAST.CDS.1901 or ERR2230073.contigs.RAST.CDS.1158.
- 6-methyl-3-hydroxy-octanoyl-ACP -> 6-methyl-trans-oct-2-enoyl-ACP + Water in the cytosol. 6-methyl-3-hydroxy-octanoyl-ACP hydro-lyase (EC 4.2.1.59), no gene assigned.
- 6-methyl-trans-oct-2-enoyl-ACP + proton + Nicotinamide adenine dinucleotide phosphate - reduced -> 6-methyl-octanoyl-ACP + Nicotinamide adenine dinucleotide phosphate in the cytosol. 6mtoct2eACP[c][e]:nad[c]P+ oxidoreductase (A-specific) (EC 1.3.1.10), no gene assigned.
- 6-methyl-octanoyl-ACP + proton + Malonyl-[acyl-carrier protein] -> 8-methyl-3-oxo-decanoyl-ACP + acyl carrier protein + Carbon dioxide in the cytosol. 6-methyl-octanoyl-ACPmalonyl-[acyl-carrier-protein] C-acyltransferase (decarboxylating) (EC 2.3.1.41), encoded by ERR2230073.contigs.RAST.CDS.1162 and ERR2230073.contigs.RAST.CDS.1157.
- 8-methyl-3-oxo-decanoyl-ACP + proton + Nicotinamide adenine dinucleotide phosphate - reduced <-> 8-methyl-3-hydroxy-decanoyl-ACP + Nicotinamide adenine dinucleotide phosphate in the cytosol. 8-methyl-3-oxo-decanoyl-ACPNADP+ oxidoreductase (EC 1.1.1.100), encoded by ERR2230073.contigs.RAST.CDS.3181 or ERR2230073.contigs.RAST.CDS.2963 or ERR2230073.contigs.RAST.CDS.1901 or ERR2230073.contigs.RAST.CDS.1158.
- 8-methyl-3-hydroxy-decanoyl-ACP -> 8-methyl-trans-dec-2-enoyl-ACP + Water in the cytosol. 8-methyl-3-hydroxy-decanoyl-ACP hydro-lyase (EC 4.2.1.59), no gene assigned.
- 8-methyl-trans-dec-2-enoyl-ACP + proton + Nicotinamide adenine dinucleotide phosphate - reduced -> 8-methyl-decanoyl-ACP + Nicotinamide adenine dinucleotide phosphate in the cytosol. 8mtdec2eACP[c][e]:nad[c]P+ oxidoreductase (A-specific) (EC 1.3.1.10), no gene assigned.
- 8-methyl-decanoyl-ACP + proton + Malonyl-[acyl-carrier protein] -> 10-methyl-3-oxo-dodecanoyl-ACP + acyl carrier protein + Carbon dioxide in the cytosol. 8-methyl-decanoyl-ACPmalonyl-[acyl-carrier-protein] C-acyltransferase (decarboxylating) (EC 2.3.1.41), encoded by ERR2230073.contigs.RAST.CDS.1157 and ERR2230073.contigs.RAST.CDS.1162.
- 10-methyl-3-oxo-dodecanoyl-ACP + proton + Nicotinamide adenine dinucleotide phosphate - reduced <-> 10-methyl-3-hydroxy-dodecanoyl-ACP + Nicotinamide adenine dinucleotide phosphate in the cytosol. 10-methyl-3-oxo-dodecanoyl-ACPNADP+ oxidoreductase (EC 1.1.1.100), encoded by ERR2230073.contigs.RAST.CDS.2963 or ERR2230073.contigs.RAST.CDS.3181 or ERR2230073.contigs.RAST.CDS.1901 or ERR2230073.contigs.RAST.CDS.1158.
- 4-methyl-pentanoyl-ACP + proton + Malonyl-[acyl-carrier protein] -> 6-methyl-3-oxo-heptanoyl-ACP + acyl carrier protein + Carbon dioxide in the cytosol. 4-methyl-pentanoyl-ACPmalonyl-[acyl-carrier-protein] C-acyltransferase (decarboxylating) (EC 2.3.1.41), encoded by ERR2230073.contigs.RAST.CDS.1162 and ERR2230073.contigs.RAST.CDS.1157.
- 6-methyl-3-oxo-heptanoyl-ACP + proton + Nicotinamide adenine dinucleotide phosphate - reduced <-> 6-methyl-3-hydroxy-heptanoyl-ACP + Nicotinamide adenine dinucleotide phosphate in the cytosol. 6-methyl-3-oxo-heptanoyl-ACPNADP+ oxidoreductase (EC 1.1.1.100), encoded by ERR2230073.contigs.RAST.CDS.1901 or ERR2230073.contigs.RAST.CDS.1158 or ERR2230073.contigs.RAST.CDS.2963 or ERR2230073.contigs.RAST.CDS.3181.
- Butyryl-ACP (n-C4:0ACP) + proton + Malonyl-[acyl-carrier protein] -> 3-Oxohexanoyl-[acyl-carrier protein] + acyl carrier protein + Carbon dioxide in the cytosol. 3-oxoacyl-[acyl-carrier-protein] synthase (n-C6:0) (EC 2.3.1.41), encoded by ERR2230073.contigs.RAST.CDS.1162 and ERR2230073.contigs.RAST.CDS.1157.
- 3-Oxohexanoyl-[acyl-carrier protein] + proton + Nicotinamide adenine dinucleotide phosphate - reduced <-> (R)-3-Hydroxyhexanoyl-[acyl-carrier protein] + Nicotinamide adenine dinucleotide phosphate in the cytosol. 3-oxoacyl-[acyl-carrier-protein] reductase (n-C6:0) (EC 1.1.1.100), encoded by ERR2230073.contigs.RAST.CDS.3181 or ERR2230073.contigs.RAST.CDS.2963 or ERR2230073.contigs.RAST.CDS.1901 or ERR2230073.contigs.RAST.CDS.1158.
- 6-methyl-heptanoyl-ACP + proton + Malonyl-[acyl-carrier protein] -> 8-methyl-3-oxo-nonanoyl-ACP + acyl carrier protein + Carbon dioxide in the cytosol. 6-methyl-heptanoyl-ACPmalonyl-[acyl-carrier-protein] C-acyltransferase (decarboxylating) (EC 2.3.1.41), encoded by ERR2230073.contigs.RAST.CDS.1162 and ERR2230073.contigs.RAST.CDS.1157.
- 8-methyl-3-oxo-nonanoyl-ACP + proton + Nicotinamide adenine dinucleotide phosphate - reduced <-> 8-methyl-3-hydroxy-nonanoyl-ACP + Nicotinamide adenine dinucleotide phosphate in the cytosol. 8-methyl-3-oxo-nonanoyl-ACPNADP+ oxidoreductase (EC 1.1.1.100), encoded by ERR2230073.contigs.RAST.CDS.1901 or ERR2230073.contigs.RAST.CDS.1158 or ERR2230073.contigs.RAST.CDS.3181 or ERR2230073.contigs.RAST.CDS.2963.
- proton + Hexanoyl-ACP (n-C6:0ACP) + Malonyl-[acyl-carrier protein] -> 3-Oxooctanoyl-[acyl-carrier protein] + acyl carrier protein + Carbon dioxide in the cytosol. 3-oxoacyl-[acyl-carrier-protein] synthase (n-C8:0) (EC 2.3.1.41), encoded by ERR2230073.contigs.RAST.CDS.1162 and ERR2230073.contigs.RAST.CDS.1157.
- 3-Oxooctanoyl-[acyl-carrier protein] + proton + Nicotinamide adenine dinucleotide phosphate - reduced <-> (R)-3-Hydroxyoctanoyl-[acyl-carrier protein] + Nicotinamide adenine dinucleotide phosphate in the cytosol. 3-oxoacyl-[acyl-carrier-protein] reductase (n-C8:0) (EC 1.1.1.100), encoded by ERR2230073.contigs.RAST.CDS.1158 or ERR2230073.contigs.RAST.CDS.1901 or ERR2230073.contigs.RAST.CDS.2963 or ERR2230073.contigs.RAST.CDS.3181.
- 8-methyl-nonanoyl-ACP + proton + Malonyl-[acyl-carrier protein] -> 10-methyl-3-oxo-undecanoyl-ACP + acyl carrier protein + Carbon dioxide in the cytosol. 8-methyl-nonanoyl-ACPmalonyl-[acyl-carrier-protein] C-acyltransferase (decarboxylating) (EC 2.3.1.41), encoded by ERR2230073.contigs.RAST.CDS.1157 and ERR2230073.contigs.RAST.CDS.1162.
- 10-methyl-3-oxo-undecanoyl-ACP + proton + Nicotinamide adenine dinucleotide phosphate - reduced <-> 10-methyl-3-hydroxy-undecanoyl-ACP + Nicotinamide adenine dinucleotide phosphate in the cytosol. 10-methyl-3-oxo-undecanoyl-ACPNADP+ oxidoreductase (EC 1.1.1.100), encoded by ERR2230073.contigs.RAST.CDS.1158 or ERR2230073.contigs.RAST.CDS.1901 or ERR2230073.contigs.RAST.CDS.2963 or ERR2230073.contigs.RAST.CDS.3181.
- Acetyl-ACP + proton + Malonyl-[acyl-carrier protein] -> acyl carrier protein + Acetoacetyl-ACP + Carbon dioxide in the cytosol. beta-ketoacyl-ACP synthase (EC 2.3.1.41), encoded by ERR2230073.contigs.RAST.CDS.1162 and ERR2230073.contigs.RAST.CDS.1157.
- Acetoacetyl-ACP + proton + Nicotinamide adenine dinucleotide phosphate - reduced <-> (3R)-3-Hydroxyacyl-[acyl-carrier protein] + Nicotinamide adenine dinucleotide phosphate in the cytosol. 3-oxoacyl-[acyl-carrier-protein] reductase (n-C4:0) (EC 1.1.1.100), encoded by ERR2230073.contigs.RAST.CDS.1901 or ERR2230073.contigs.RAST.CDS.1158 or ERR2230073.contigs.RAST.CDS.3181 or ERR2230073.contigs.RAST.CDS.2963.

Subsystem: Fatty acid synthesis